Cardiolipin Biosynthesis CL(20:3(11Z,14Z,17Z)/20:2(11Z,14Z)/18:4(6Z,9Z,12Z,15Z)/22:5(7Z,10Z,13Z,16Z,19Z)) (SMP0329863)

Organism: Mus musculus
Category: Metabolite Pathway / Metabolic

Summary:
Cardiolipin (CL) is an important component of the inner mitochondrial membrane where it constitutes about 20% of the total lipid composition. It is essential for the optimal function of numerous enzymes that are involved in mitochondrial energy metabolism (Wikipedia). Cardiolipin biosynthesis occurs mainly in the mitochondria, but there also exists an alternative synthesis route for CDP-diacylglycerol that takes place in the endoplasmic reticulum. This second route may supplement this pathway. All membrane-localized enzymes are coloured dark green in the image. First, dihydroxyacetone phosphate (or glycerone phosphate) from glycolysis is used by the cytosolic enzyme glycerol-3-phosphate dehydrogenase [NAD(+)] to synthesize sn-glycerol 3-phosphate. Second, the mitochondrial outer membrane enzyme glycerol-3-phosphate acyltransferase esterifies an acyl-group to the sn-1 position of sn-glycerol 3-phosphate to form 1-acyl-sn-glycerol 3-phosphate (lysophosphatidic acid or LPA). Third, the enzyme 1-acyl-sn-glycerol-3-phosphate acyltransferase converts LPA into phosphatidic acid (PA or 1,2-diacyl-sn-glycerol 3-phosphate) by esterifying an acyl-group to the sn-2 position of the glycerol backbone. PA is then transferred to the inner mitochondrial membrane to continue cardiolipin synthesis. Fourth, magnesium-dependent phosphatidate cytidylyltransferase catalyzes the conversion of PA into CDP-diacylglycerol. Fifth, CDP-diacylglycerol--glycerol-3-phosphate 3-phosphatidyltransferase synthesizes phosphatidylglycerophosphate (PGP). Sixth, phosphatidylglycerophosphatase and protein-tyrosine phosphatase dephosphorylates PGP to form phosphatidylglycerol (PG). Last, cardiolipin synthase catalyzes the synthesis of cardiolipin by transferring a phosphatidyl group from a second CDP-diacylglycerol to PG. It requires a divalent metal cation cofactor.

Proteins:
Glycerol-3-phosphate dehydrogenase [NAD(+)], cytoplasmic (Gpd1, P13707); Glycerol-3-phosphate dehydrogenase [NAD(+)], cytoplasmic (Gpd1, Q5DTS5); 1-Acyl-sn-glycerol-3-phosphate acyltransferase epsilon (Agpat5, Q9D1E8); 1-acyl-sn-glycerol-3-phosphate acyltransferase epsilon (Agpat5, Q8CGN6); Phosphatidate cytidylyltransferase 2 (Cds2, Q99L43); Phosphatidate cytidylyltransferase 2 (Cds2, Q6NSU1); CDP-diacylglycerol--glycerol-3-phosphate 3-phosphatidyltransferase, mitochondrial (Pgs1, Q8BHF7); CDP-diacylglycerol--glycerol-3-phosphate 3-phosphatidyltransferase, mitochondrial (Pgs1, Q8R4R7); Phosphatidylglycerophosphatase and protein-tyrosine phosphatase 1 (Ptpmt1, Q66GT5); Phosphatidylglycerophosphatase and protein-tyrosine phosphatase 1 (Ptpmt1, Q9D622); Glycerol-3-phosphate acyltransferase; Cardiolipin synthase

Genes in the diagram:
Gpam, Crls1

Metabolites:
Coenzyme A; Cytidine monophosphate; Cytidine triphosphate; Dihydroxyacetone phosphate; Eicosadienoyl-CoA; Eicosatrienoyl-CoA; Glycerol 3-phosphate; Hydrogen Ion; NAD; NADH; PG(16:0/16:0); Phosphate; Pyrophosphate; Water

Reactions among these elements:
1. Dihydroxyacetone phosphate + NADH => Glycerol 3-phosphate + NAD; catalysed by Glycerol-3-phosphate dehydrogenase [NAD(+)], cytoplasmic (Gpd1)

References:
PMID 3027100, PMID 3755721, PMID 3015943, PMID 1721057, PMID 16682971, PMID 16141072